One subsystem of KBase model GCF_000013765.1, a genome-scale metabolic model of Shewanella denitrificans OS217: 16 reactions and 14 genes.
The model file names no subsystems; reactions are grouped by the subsystem or pathway that their identifiers have in BiGG, VMH, KEGG or MetaCyc, so a group may be only a fragment of its pathway.

1. ATP:D-ribose 5-phosphotransferase, EC 2.7.1.15
   ATP + D-Ribose <-> ADP + H+ + ribose-5-phosphate  (cytosol)
   Genes: SDEN_RS04880

2. D-ribose-5-phosphate aldose-ketose-isomerase, EC 5.3.1.6
   ribose-5-phosphate <-> D-Ribulose5-phosphate  (cytosol)
   Genes: SDEN_RS05690

3. D-Ribulose-5-phosphate 3-epimerase, EC 5.1.3.1
   D-Ribulose5-phosphate <-> D-Xylulose5-phosphate  (cytosol)
   Genes: SDEN_RS01440

4. D-Xylulose 5-phosphate D-glyceraldehyde-3-phosphate-lyase (adding phosphate; acetyl-phosphate-forming), EC 4.1.2.22, 4.1.2.9
   Phosphate + D-Xylulose5-phosphate -> H2O + Glyceraldehyde3-phosphate + Acetylphosphate  (cytosol)
   Genes: SDEN_RS14200

5. 2-dehydro-3-deoxy-D-gluconate-6-phosphate D-glyceraldehyde-3-phosphate-lyase, EC 4.1.2.-, 4.1.2.14
   2-Keto-3-deoxy-6-phosphogluconate <-> Pyruvate + Glyceraldehyde3-phosphate  (cytosol)
   Genes: SDEN_RS10815

6. sedoheptulose-7-phosphate:D-glyceraldehyde-3-phosphate glyceronetransferase, EC 2.2.1.2
   Glyceraldehyde3-phosphate + Sedoheptulose7-phosphate <-> D-fructose-6-phosphate + D-Erythrose4-phosphate  (cytosol)
   Genes: SDEN_RS14215

7. 2-deoxy-D-ribose-5-phosphate acetaldehyde-lyase (D-glyceraldehyde-3-phosphate-forming), EC 4.1.2.4
   deoxyribose-5-phosphate <-> Acetaldehyde + Glyceraldehyde3-phosphate  (cytosol)
   Genes: SDEN_RS05335

8. Sedoheptulose-7-phosphate:D-glyceraldehyde-3-phosphate glycolaldehyde transferase, EC 2.2.1.1
   Glyceraldehyde3-phosphate + Sedoheptulose7-phosphate <-> ribose-5-phosphate + D-Xylulose5-phosphate  (cytosol)
   Genes: SDEN_RS05645

9. ATP:D-ribose-5-phosphate diphosphotransferase, EC 2.7.6.1
   ATP + ribose-5-phosphate <-> AMP + H+ + PRPP  (cytosol)
   Genes: SDEN_RS04765

10. D-Ribose 1,5-phosphomutase, EC 5.4.2.2, 5.4.2.7
   Ribose 1-phosphate <-> ribose-5-phosphate  (cytosol)
   Genes: SDEN_RS05345

11. 2-Deoxy-D-ribose 1-phosphate 1,5-phosphomutase, EC 5.4.2.7
   deoxyribose-1-phosphate <-> deoxyribose-5-phosphate  (cytosol)
   Genes: SDEN_RS05345

12. Deoxyribokinase, EC 2.7.1.15
   ADP + H+ + deoxyribose-5-phosphate <-> ATP + Thyminose  (cytosol)
   Genes: SDEN_RS04880

13. beta-D-Glucose-6-phosphate:NADP+ 1-oxoreductase, EC 1.1.1.49
   NADP + beta-D-Glucose 6-phosphate <-> NADPH + H+ + 6-phospho-D-glucono-1-5-lactone  (cytosol)
   Genes: SDEN_RS10830

14. 6-Phospho-D-glucono-1,5-lactone lactonohydrolase, EC 3.1.1.31
   H2O + 6-phospho-D-glucono-1-5-lactone -> H+ + 6-Phospho-D-gluconate  (cytosol)
   Genes: SDEN_RS10825

15. 6-Phospho-D-gluconate hydro-lyase(2-dehydro-3-deoxy-6-phospho-D-gluconate-forming), EC 4.2.1.12
   6-Phospho-D-gluconate -> H2O + 2-Keto-3-deoxy-6-phosphogluconate  (cytosol)
   Genes: SDEN_RS10820

16. 6-Phospho-D-gluconate:NADP+ 2-oxidoreductase (decarboxylating), EC 1.1.1.351, 1.1.1.44
   NADP + 6-Phospho-D-gluconate -> NADPH + CO2 + D-Ribulose5-phosphate  (cytosol)
   Genes: SDEN_RS10100

Subsystem: Pentose phosphate pathway